A KEGG organism pathway
Organism: Streptococcus pneumoniae CGSP14 (serotype 14) (Prokaryotes > Bacteria > Bacilli > Streptococcus)
Derived from the reference map by orthology, which does not show that the pathway is active here.

Reaction sequence 1
(1) D-Fructose 6-phosphate => D-Glucosamine 6-phosphate. L-Glutamine + D-Fructose 6-phosphate <=> L-Glutamate + D-Glucosamine 6-phosphate (R00768, EC 2.6.1.16). Catalysed by glutamine---fructose-6-phosphate transaminase (isomerizing): glmS (SPCG_0276).
(2) D-Glucosamine 6-phosphate <=> alpha-D-Glucosamine 1-phosphate. alpha-D-Glucosamine 1-phosphate <=> D-Glucosamine 6-phosphate (R02060, EC 5.4.2.10). Catalysed by phosphoglucosamine mutase: glmM (SPCG_1545).
(3) alpha-D-Glucosamine 1-phosphate => N-Acetyl-alpha-D-glucosamine 1-phosphate. Acetyl-CoA + alpha-D-Glucosamine 1-phosphate <=> CoA + N-Acetyl-alpha-D-glucosamine 1-phosphate (R05332, EC 2.3.1.157). Catalysed by bifunctional UDP-N-acetylglucosamine pyrophosphorylase / glucosamine-1-phosphate N-acetyltransferase: gcaD (SPCG_0962).
(4) N-Acetyl-alpha-D-glucosamine 1-phosphate => UDP-N-acetyl-alpha-D-glucosamine. UTP + N-Acetyl-alpha-D-glucosamine 1-phosphate <=> Diphosphate + UDP-N-acetyl-alpha-D-glucosamine (R00416, EC 2.7.7.23). Catalysed by bifunctional UDP-N-acetylglucosamine pyrophosphorylase / glucosamine-1-phosphate N-acetyltransferase: gcaD.
(5) UDP-N-acetyl-alpha-D-glucosamine => UDP-N-acetyl-3-(1-carboxyvinyl)-D-glucosamine. Phosphoenolpyruvate + UDP-N-acetyl-alpha-D-glucosamine <=> UDP-N-acetyl-3-(1-carboxyvinyl)-D-glucosamine + Orthophosphate (R00660, EC 2.5.1.7). Catalysed by UDP-N-acetylglucosamine 1-carboxyvinyltransferase: murZ (SPCG_1197), murA (SPCG_1930).
(6) UDP-N-acetyl-3-(1-carboxyvinyl)-D-glucosamine => UDP-N-acetylmuramate. UDP-N-acetylmuramate + NAD+ <=> UDP-N-acetyl-3-(1-carboxyvinyl)-D-glucosamine + NADH + H+ (R03191, EC 1.3.1.98). Catalysed by UDP-N-acetylmuramate dehydrogenase: murB (SPCG_1378). Alternatively: UDP-N-acetylmuramate + NADP+ <=> UDP-N-acetyl-3-(1-carboxyvinyl)-D-glucosamine + NADPH + H+ (R03192, EC 1.3.1.98). Catalysed by UDP-N-acetylmuramate dehydrogenase: murB.

Reaction sequence 2
(1) alpha-D-Glucose => alpha-D-Glucose 6-phosphate. ATP + alpha-D-Glucose <=> ADP + alpha-D-Glucose 6-phosphate (R01786, EC 2.7.1.2). Catalysed by glucokinase: glcK (SPCG_0624).
(2) alpha-D-Glucose 6-phosphate <=> D-Glucose 1-phosphate. D-Glucose 1-phosphate <=> alpha-D-Glucose 6-phosphate (R00959, EC 5.4.2.2). Catalysed by phosphoglucomutase: pgm (SPCG_1481).
(3) D-Glucose 1-phosphate <=> UDP-glucose. UTP + D-Glucose 1-phosphate <=> Diphosphate + UDP-glucose (R00289, EC 2.7.7.9). Catalysed by UTP--glucose-1-phosphate uridylyltransferase: galU (SPCG_2058).

Reaction sequence 3
(1) alpha-D-Galactose => alpha-D-Galactose 1-phosphate. ATP + alpha-D-Galactose <=> ADP + alpha-D-Galactose 1-phosphate (R01092, EC 2.7.1.6). Catalysed by galactokinase: galK (SPCG_1827).
(2) alpha-D-Galactose 1-phosphate <=> UDP-alpha-D-galactose. UDP-glucose + alpha-D-Galactose 1-phosphate <=> D-Glucose 1-phosphate + UDP-alpha-D-galactose (R00955, EC 2.7.7.12). Catalysed by UDPglucose--hexose-1-phosphate uridylyltransferase: galT (SPCG_1826).

Further reactions
UDP-glucose => UDP-glucuronate. UDP-glucose + H2O + 2 NAD+ <=> UDP-glucuronate + 2 NADH + 2 H+ (R00286, EC 1.1.1.22). Catalysed by UDPglucose 6-dehydrogenase: ugd (SPCG_0142).
D-Fructose 6-phosphate <=> D-Mannose 6-phosphate. D-Mannose 6-phosphate <=> D-Fructose 6-phosphate (R00772, EC 5.3.1.8). Catalysed by mannose-6-phosphate isomerase: SPCG_0685.
UDP-glucose <=> UDP-alpha-D-galactose (R00291, EC 5.1.3.2). Catalysed by UDP-glucose 4-epimerase: galE (SPCG_1588), SPCG_1840.
D-Glucosamine 6-phosphate => D-Fructose 6-phosphate. D-Glucosamine 6-phosphate + H2O <=> D-Fructose 6-phosphate + Ammonia (R00765, EC 3.5.99.6). Catalysed by glucosamine-6-phosphate deaminase: nagB (SPCG_1403).
N-Acetyl-D-mannosamine 6-phosphate <=> N-Acetyl-D-glucosamine 6-phosphate. N-Acetyl-D-glucosamine 6-phosphate <=> N-Acetyl-D-mannosamine 6-phosphate (R02087, EC 5.1.3.9). Catalysed by N-acylglucosamine-6-phosphate 2-epimerase: SPCG_0849, nanE (SPCG_1658).
N-Acetyl-D-glucosamine 6-phosphate => D-Glucosamine 6-phosphate. N-Acetyl-D-glucosamine 6-phosphate + H2O <=> D-Glucosamine 6-phosphate + Acetate (R02059, EC 3.5.1.25). Catalysed by N-acetylglucosamine-6-phosphate deacetylase: nagA (SPCG_2023).
Chitobiose => N-Acetyl-D-glucosamine. Chitobiose + H2O <=> 2 N-Acetyl-D-glucosamine (R00022, EC 3.2.1.52). Catalysed by hexosaminidase: strH (SPCG_0059), SPCG_2111.
alpha-D-Glucose 6-phosphate <=> beta-D-Fructose 6-phosphate (R02740, EC 5.3.1.9). Catalysed by glucose-6-phosphate isomerase: gpi (SPCG_2037).
alpha-D-Glucose 6-phosphate <=> D-Fructose 6-phosphate (R13199, EC 5.3.1.9). Catalysed by glucose-6-phosphate isomerase: gpi.
D-Glucose 1-phosphate <=> ADP-glucose. ATP + D-Glucose 1-phosphate <=> Diphosphate + ADP-glucose (R00948, EC 2.7.7.27). Catalysed by glucose-1-phosphate adenylyltransferase: glgD (SPCG_1157), glgC (SPCG_1158).
D-Mannose => D-Mannose 6-phosphate. Protein N(pi)-phospho-L-histidine + D-Mannose <=> Protein histidine + D-Mannose 6-phosphate (R02630, EC 2.7.1.191). Catalysed by mannose PTS system EIIA component: SPCG_0065; mannose PTS system EIIAB component: manL (SPCG_0295); mannose PTS system EIIC component: SPCG_0063, manM (SPCG_0294); mannose PTS system EIID component: SPCG_0064, manN (SPCG_0293).
D-Fructose => D-Fructose 6-phosphate. ATP + D-Fructose <=> ADP + D-Fructose 6-phosphate (R00760, EC 2.7.1.4). Catalysed by fructokinase: scrK (SPCG_1693).
D-Glucose => alpha-D-Glucose 6-phosphate. Protein N(pi)-phospho-L-histidine + D-Glucose <=> Protein histidine + alpha-D-Glucose 6-phosphate (R02738, EC 2.7.1.199). Catalysed by glucose PTS system EIICB or EIICBA component: SPCG_1657.
N-Acetyl-D-galactosamine => N-Acetyl-D-galactosamine 6-phosphate. N-Acetyl-D-galactosamine + Protein N(pi)-phospho-L-histidine <=> N-Acetyl-D-galactosamine 6-phosphate + Protein histidine (R08366, EC 2.7.1.-). Catalysed by N-acetylgalactosamine PTS system EIIA component: SPCG_0327; N-acetylgalactosamine PTS system EIIB component: SPCG_0329; N-acetylgalactosamine PTS system EIIC component: SPCG_0330; N-acetylgalactosamine PTS system EIID component: SPCG_0331.
D-Galactosamine => D-Galactosamine 6-phosphate. D-Galactosamine + Protein N(pi)-phospho-L-histidine <=> D-Galactosamine 6-phosphate + Protein histidine (R08367, EC 2.7.1.-). Catalysed by N-acetylgalactosamine PTS system EIIA component: SPCG_0327.

Compounds on the reference map, across all species
UDP-glucose; D-Glucose; UDP-N-acetyl-alpha-D-glucosamine; UDP-alpha-D-galactose; D-Fructose 6-phosphate; D-Fructose; GDP-mannose; D-Glucose 1-phosphate; CMP-N-acetylneuraminate; N-Acetyl-D-glucosamine; D-Mannose; UDP-glucuronate; D-Xylose; UDP-D-xylose; D-Glucuronate; UDP-N-acetyl-D-galactosamine; D-Arabinose; L-Arabinose; alpha-D-Glucose; N-Acetylneuraminate; D-Mannose 6-phosphate; GDP-L-fucose; D-Glucosamine; D-Galacturonate; D-Glucosamine 6-phosphate; N-Acetyl-D-glucosamine 6-phosphate; GDP-glucose; alpha-D-Galactose 1-phosphate; Chitin; ADP-glucose; CDP-glucose; UDP-D-galacturonate; D-Mannose 1-phosphate; N-Acetyl-D-mannosamine; alpha-D-Glucose 6-phosphate; Pectin; Chitosan; UDP-L-arabinose; GDP-D-mannuronate; alpha-D-Galactose; Ferricytochrome b5; Ferrocytochrome b5; L-Fucose; UDP-N-acetylmuramate; N-Acetyl-D-galactosamine; UDP-N-acetyl-D-mannosamine; CDP-4-dehydro-6-deoxy-D-glucose; GDP-4-dehydro-6-deoxy-D-mannose; UDP-apiose; Chitobiose; CDP-abequose; UDP-L-rhamnose; GDP-L-galactose; 1,4-beta-D-Xylan; Arabinan; N-Acetylmuramate; GDP-6-deoxy-D-talose; L-Fucose 1-phosphate; GDP-6-deoxy-D-mannose; N-Glycoloyl-neuraminate; CDP-3,6-dideoxy-D-glucose; CDP-3,6-dideoxy-D-mannose; CMP-N-glycoloylneuraminate; UDP-alpha-D-galactofuranose; beta-L-Arabinose 1-phosphate; 1-Phospho-alpha-D-galacturonate; UDP-4-dehydro-6-deoxy-D-glucose; N-Acetyl-D-mannosamine 6-phosphate; CDP-4-dehydro-3,6-dideoxy-D-glucose; N-Acetyl-alpha-D-glucosamine 1-phosphate; UDP-N-acetyl-2-amino-2-deoxy-D-glucuronate; UDP-2-acetamido-4-dehydro-2,6-dideoxyglucose; UDP-2-acetamido-4-amino-2,4,6-trideoxy-alpha-D-glucose; UDP-N-acetyl-3-(1-carboxyvinyl)-D-glucosamine; D-Glucuronate 1-phosphate; D-Glucosaminide; alpha-D-Glucosamine 1-phosphate; UDP-N-acetyl-D-mannosaminouronate; N-Acetylneuraminate 9-phosphate; D-Galactosamine 6-phosphate; UDP-6-sulfoquinovose; UDP-N-acetyl-D-galactosaminuronic acid; GDP-L-gulose; UDP-L-Ara4N; UDP-L-Ara4FN; UDP-L-Ara4O; Undecaprenyl phosphate alpha-L-Ara4FN; Undecaprenyl phosphate alpha-L-Ara4N; alpha-D-Arabinopyranose 1-phosphate; N-Acetylmuramic acid 6-phosphate; GDP-D-arabinopyranose; CDP-4-dehydro-3,6-dideoxy-D-glucose epimer; CDP-ascarylose; UDP-4-keto-rhamnose; N-Acetyl-alpha-D-galactosamine 1-phosphate; UDP-L-arabinofuranose; UDP-2,3-diacetamido-2,3-dideoxy-alpha-D-glucuronate; UDP-2,3-diacetamido-2,3-dideoxy-alpha-D-mannuronate; 1,6-Anhydro-N-acetyl-beta-muramate; UDP-2-acetamido-2,6-dideoxy-beta-L-arabino-hexos-4-ulose; UDP-4-amino-4,6-dideoxy-N-acetyl-beta-L-altrosamine; UDP-2,4-bis(acetamido)-2,4,6-trideoxy-beta-L-altropyranose; 2,4-Bis(acetamido)-2,4,6-trideoxy-beta-L-altropyranose; Pseudaminic acid; CMP-pseudaminic acid; UDP-N,N'-diacetylbacillosamine; UDP-2-acetamido-3-amino-2,3-dideoxy-alpha-D-glucuronate; UDP-2-acetamido-2-deoxy-alpha-D-ribo-hex-3-uluronate; N,N'-Diacetyllegionaminate; CMP-N,N'-diacetyllegionaminate; 2,4-Diacetamido-2,4,6-trideoxy-D-mannopyranose; GDP-4-amino-4,6-dideoxy-alpha-D-mannose; GDP-4-acetamido-4,6-dideoxy-alpha-D-mannose; 3-Deoxy-D-glycero-D-galacto-non-2-ulopyranosonate; N-Acetylmuramic acid alpha-1-phosphate; 3-Deoxy-D-glycero-D-galacto-non-2-ulopyranosonate 9-phosphate; CMP-3-deoxy-D-glycero-D-galacto-non-2-ulopyranosonate; alpha-D-Galactosamine 1-phosphate

This pathway is Amino sugar and nucleotide sugar metabolism - Streptococcus pneumoniae CGSP14 (serotype 14).
KEGG pathway spw00520
Class: Metabolism > Carbohydrate metabolism

Modules complete in this genome
UDP-Glc biosynthesis, Glc => UDP-Glc (M00549)
UDP-Gal biosynthesis, Gal => UDP-Gal (M00554)
UDP-GlcNAc biosynthesis, prokaryotes, Fru-6P => UDP-GlcNAc (M00909)
UDP-MurNAc biosynthesis, Fru-6P => UDP-MurNAc (M00995)

Related pathways
Glycolysis / Gluconeogenesis; Pentose and glucuronate interconversions; Fructose and mannose metabolism; Galactose metabolism; Ascorbate and aldarate metabolism; Starch and sucrose metabolism; Peptidoglycan biosynthesis
